EMBL GEMs Desulfomicrobium orale DSM 12838: Transport, Outer Membrane Porin
Organism: Desulfomicrobium orale DSM 12838
55 reactions and 1 gene.
The model file names no subsystems; reactions are grouped by the subsystem or pathway that their identifiers have in BiGG, VMH, KEGG or MetaCyc, so a group may be only a fragment of its pathway.

- L-alanine-D-glutamate-meso-2,6-diaminoheptanedioate [extracellular space] <-> L-alanine-D-glutamate-meso-2,6-diaminoheptanedioate [periplasm]. LalaDgluMdap (tripeptide) transport via diffusion (extracellular to periplasm), no gene assigned.
- L-alanine-D-glutamate-meso-2,6-diaminoheptanedioate-D-alanine [extracellular space] <-> L-alanine-D-glutamate-meso-2,6-diaminoheptanedioate-D-alanine [periplasm]. LalaDgluMdapDala (pentapeptide) transport via diffusion (extracellular to periplasm), no gene assigned.
- Acetate [extracellular space] <-> Acetate [periplasm]. Acetate transport via diffusion (extracellular to periplasm), encoded by WP_066606455.1.
- L-Alanine [extracellular space] <-> L-Alanine [periplasm]. L-alanine transport via diffusion (extracellular to periplasm), no gene assigned.
- N-Acetyl-D-glucosamine(anhydrous)N-Acetylmuramic acid [extracellular space] <-> N-Acetyl-D-glucosamine(anhydrous)N-Acetylmuramic acid [periplasm]. GlcNAc-anhMurNAc transport via diffusion (extracellular to periplasm), no gene assigned.
- Butyrate (n-C4:0) [extracellular space] <-> Butyrate (n-C4:0) [periplasm]. Butyrate transport via diffusion (extracellular to periplasm), encoded by WP_066606455.1.
- Calcium [extracellular space] <-> Calcium [periplasm]. Calcium (Ca+2) transport via diffusion (extracellular to periplasm) (EC 3.6.3.8), encoded by WP_066606455.1.
- Cadmium [extracellular space] <-> Cadmium [periplasm]. Cadmium (Cd+2) transport via diffusion (extracellular to periplasm), encoded by WP_066606455.1.
- Choline [extracellular space] <-> Choline [periplasm]. Choline transport via diffusion (extracellular to periplasm), no gene assigned.
- Chloride [extracellular space] <-> Chloride [periplasm]. Chloride (Cl-1) transport via diffusion (extracellular to periplasm), encoded by WP_066606455.1.
- CO2 [extracellular space] <-> CO2 [periplasm]. CO2 transport via diffusion (extracellular to periplasm), encoded by WP_066606455.1.
- Co2+ [extracellular space] <-> Co2+ [periplasm]. Cobalt (Co+2) transport via diffusion (extracellular to periplasm), encoded by WP_066606455.1.
- Cu2+ [extracellular space] <-> Cu2+ [periplasm]. Copper (Cu+2) transport via diffusion (extracellular to periplasm), encoded by WP_066606455.1.
- Decanoate (n-C10:0) [extracellular space] <-> Decanoate (n-C10:0) [periplasm]. Decanoate transport via diffusion (extracellular to periplasm), no gene assigned.
- Ethanolamine [extracellular space] <-> Ethanolamine [periplasm]. Ethanolamine transport via diffusion (extracellular), no gene assigned.
- Ethanol [extracellular space] <-> Ethanol [periplasm]. Ethanol transport via diffusion (extracellular to periplasm), encoded by WP_066606455.1.
- Formaldehyde [extracellular space] <-> Formaldehyde [periplasm]. Formaldehyde transport via diffusion (extracellular to periplasm), no gene assigned.
- Fe2+ [extracellular space] <-> Fe2+ [periplasm]. Iron (II) transport via diffusion (extracellular to periplasm), encoded by WP_066606455.1.
- Formate [extracellular space] <-> Formate [periplasm]. Formate transport via diffusion (extracellular to periplasm), encoded by WP_066606455.1.
- Sn-Glycero-3-phosphocholine [extracellular space] <-> Sn-Glycero-3-phosphocholine [periplasm]. Glycero-3-phosphocholine transport via diffusion (extracellular to periplasm), no gene assigned.
- Glycerophosphoglycerol [extracellular space] <-> Glycerophosphoglycerol [periplasm]. Glycerophoglycerol transport via diffusion (extracellular to periplasm), no gene assigned.
- Glycerophosphoserine [extracellular space] <-> Glycerophosphoserine [periplasm]. Glycerophosphserine transport via diffusion (extracellular to periplasm), no gene assigned.
- D-Glucuronate [extracellular space] <-> D-Glucuronate [periplasm]. D-glucuronat transport via diffusion (extracellular to periplasm), encoded by WP_066606455.1.
- L-Glutamine [extracellular space] <-> L-Glutamine [periplasm]. L-glutamine transport via diffusion (extracellular to periplasm), no gene assigned.
- Glycerol [extracellular space] <-> Glycerol [periplasm]. Glycerol transport via diffusion (extracellular to periplasm), encoded by WP_066606455.1.
- H2O [extracellular space] <-> H2O [periplasm]. H2O transport via diffusion (extracellular to periplasm), encoded by WP_066606455.1 (can also be spontaneous).
- H2 [extracellular space] <-> H2 [periplasm]. Hydrogen transport via diffusion (extracellular to periplasm), encoded by WP_066606455.1.
- Hg2+ [extracellular space] <-> Hg2+ [periplasm]. Mercury (Hg+2) transport via diffusion (extracellular to periplasm), no gene assigned.
- L-Histidine [extracellular space] <-> L-Histidine [periplasm]. L-histidine transport via diffusion (extracellular to periplasm), no gene assigned.
- H+ [extracellular space] <-> H+ [periplasm]. Proton transport via diffusion (extracellular to periplasm), encoded by WP_066606455.1.
- Hypoxanthine [extracellular space] <-> Hypoxanthine [periplasm]. Hypoxanthine transport via diffusion (extracellular to periplasm), encoded by WP_066606455.1.
- L-Isoleucine [extracellular space] <-> L-Isoleucine [periplasm]. L-isoleucine transport via diffusion (extracellular to periplasm), encoded by WP_066606455.1.
- Potassium [extracellular space] <-> Potassium [periplasm]. Potassium transport via diffusion (extracellular to periplasm), encoded by WP_066606455.1.
- L-Leucine [extracellular space] <-> L-Leucine [periplasm]. L-leucine transport via diffusion (extracellular to periplasm), encoded by WP_066606455.1.
- L-Lysine [extracellular space] <-> L-Lysine [periplasm]. L-lysine transport via diffusion (extracellular to periplasm), encoded by WP_066606455.1.
- Methanol [extracellular space] <-> Methanol [periplasm]. Methanol transport via diffusion (extracellular to periplasm), encoded by WP_066606455.1.
- Magnesium [extracellular space] <-> Magnesium [periplasm]. Magnesium (Mg+2) transport via diffusion (extracellular to periplasm), encoded by WP_066606455.1.
- Mn2+ [extracellular space] <-> Mn2+ [periplasm]. Manganese (Mn+2) transport via diffusion (extracellular to periplasm), encoded by WP_066606455.1.
- Sodium [extracellular space] <-> Sodium [periplasm]. Sodium transport via diffusion (extracellular to periplasm), encoded by WP_066606455.1.
- Ammonium [extracellular space] <-> Ammonium [periplasm]. Ammonia transport via diffusion (extracellular to periplasm), encoded by WP_066606455.1 (can also be spontaneous).
- Nickel [extracellular space] <-> Nickel [periplasm]. Nickel transport via diffusion (extracellular to periplasm), encoded by WP_066606455.1.
- Nitrite [extracellular space] <-> Nitrite [periplasm]. Nitrite transport via diffusion (extracellular to periplasm), encoded by WP_066606455.1.
- Nitrate [extracellular space] <-> Nitrate [periplasm]. Nitrate transport via diffusion (extracellular to periplasm), encoded by WP_066606455.1.
- Octanoate (n-C8:0) [extracellular space] <-> Octanoate (n-C8:0) [periplasm]. Octanoate transport via diffusion (extracellular to periplasm), no gene assigned.
- Phosphate [extracellular space] <-> Phosphate [periplasm]. Phosphate transport via diffusion (extracellular to periplasm), encoded by WP_066606455.1.
- Propionate (n-C3:0) [extracellular space] <-> Propionate (n-C3:0) [periplasm]. Propionate transport via diffusion, encoded by WP_066606455.1.
- L-Prolinylglycine [extracellular space] <-> L-Prolinylglycine [periplasm]. L-Prolinylglycine transport via diffusion (extracellular to periplasm), no gene assigned.
- Putrescine [extracellular space] <-> Putrescine [periplasm]. Putrescine transport via diffusion (extracellular to periplasm), no gene assigned.
- Pyruvate [extracellular space] <-> Pyruvate [periplasm]. Pyruvate transport via diffusion (extracellular to periplasm), encoded by WP_066606455.1.
- Salmochelin-SX [extracellular space] <-> Salmochelin-SX [periplasm]. Salmochelin SX via diffusion extracellular to periplasm, no gene assigned.
- Sulfate [extracellular space] <-> Sulfate [periplasm]. Sulfate transport via diffusion (extracellular to periplasm), encoded by WP_066606455.1.
- L-Threonine [extracellular space] <-> L-Threonine [periplasm]. L-threonine transport via diffusion (extracellular to periplasm), no gene assigned.
- Uracil [extracellular space] <-> Uracil [periplasm]. Uracil transport via diffusion (extracellular to periplasm), no gene assigned.
- L-Valine [extracellular space] <-> L-Valine [periplasm]. L-valine transport via diffusion (extracellular to periplasm), encoded by WP_066606455.1.
- Zinc [extracellular space] <-> Zinc [periplasm]. Zinc (Zn+2) transport via diffusion (extracellular to periplasm), encoded by WP_066606455.1.